# Pentose and glucuronate interconversions - Halomonas sp. DN3
KEGG pathway hadn00040
Organism: Halomonas sp. DN3 (Prokaryotes > Bacteria > other Gammaproteobacteria > Halomonas)
The steps and any description are KEGG's general ones. This genome's genes are matched to them by orthology.
Only part of this genome's gene assignments is listed here.
Class: Metabolism > Carbohydrate metabolism

## Reactions
D-Xylulose <=> D-Xylulose 5-phosphate. ATP + D-Xylulose <=> ADP + D-Xylulose 5-phosphate (R01639, EC 2.7.1.17). Catalysed by xylulokinase: xylB (NKF27_17605).
D-Glucose 1-phosphate => UDP-glucose. UTP + D-Glucose 1-phosphate <=> Diphosphate + UDP-glucose (R00289, EC 2.7.7.9). Catalysed by UTP--glucose-1-phosphate uridylyltransferase: galU (NKF27_09995).
2,5-Dioxopentanoate => 2-Oxoglutarate. 2,5-Dioxopentanoate + NAD+ + H2O <=> 2-Oxoglutarate + NADH + H+ (R11768, EC 1.2.1.-). Catalysed by alpha-ketoglutaric semialdehyde dehydrogenase: NKF27_18210.
D-Ribulose 5-phosphate <=> D-Xylulose 5-phosphate (R01529, EC 5.1.3.1). Catalysed by ribulose-phosphate 3-epimerase: rpe (NKF27_05195).
